Phenylobacterium-zucineum (paromita98/RECONSTRUCTION-OF-GENOME-SCALE-METABOLIC-MODEL): 4-hydroxyacetophenone degradation
Organism: Phenylobacterium zucineum
5 reactions and 9 genes.

- H2O + NAD + 4-Hydroxymuconic semialdehyde → 2 H+ + NADH + Maleylacetate in the cytosol. 4-Hydroxymuconic-semialdehyde:NAD+ oxidoreductase (EC 1.2.1.61), encoded by NC_011144_1_1842052_1843425 or NC_011144_1_202671_204122 or NC_011144_1_2230139_2228661 or NC_011144_1_2233720_2232314 or NC_011144_1_2827533_2826115 or NC_011144_1_3263137_3261725. KEGG R05236; MetaNetX MNXR109412.
- H+ + NADH + Maleylacetate → NAD + 3-Oxoadipate in the cytosol. 3-oxoadipate:NAD+ oxidoreductase (EC 1.3.1.32), encoded by NC_011144_1_1842052_1843425 or NC_011144_1_202671_204122 or NC_011144_1_2230139_2228661 or NC_011144_1_2233735_2232314 or NC_011144_1_2827533_2826115 or NC_011144_1_3263137_3261725. KEGG R02988; MetaNetX MNXR107871.
- H+ + NADPH + Maleylacetate → NADP + 3-Oxoadipate in the cytosol. 3-oxoadipate:NADP+ oxidoreductase (EC 1.3.1.32), encoded by NC_011144_1_1842052_1843425 or NC_011144_1_202671_204122 or NC_011144_1_2230139_2228661 or NC_011144_1_2233735_2232314 or NC_011144_1_2827533_2826115 or NC_011144_1_3263137_3261725. KEGG R02989; MetaNetX MNXR107872.
- O2 + NADPH + 4'-Hydroxyacetophenone → H2O + NADP + 4-Hydroxyphenylacetate in the cytosol. (4-hydroxyphenyl)ethan-1-one,NADPH:oxygen oxidoreductase (ester-forming) (EC 1.14.13.84), encoded by NC_011144_1_2022745_2020868 or NC_011144_1_2390937_2392367. KEGG R06892; MetaNetX MNXR110620.
- H+ + NADH + 5-Methylmaleylacetate → NAD + 2-Methyl-3-oxoadipate in the cytosol. maleylacetate reductase (EC 1.3.1.32), encoded by NC_011144_1_1842052_1843425 or NC_011144_1_202671_204122 or NC_011144_1_2230139_2228661 or NC_011144_1_2233735_2232314 or NC_011144_1_2827533_2826115 or NC_011144_1_3263137_3261725.

Genes: NC_011144_1_1842052_1843425, NC_011144_1_202671_204122, NC_011144_1_2230139_2228661, NC_011144_1_2233735_2232314, NC_011144_1_2827533_2826115, NC_011144_1_3263137_3261725, NC_011144_1_2233720_2232314, NC_011144_1_2022745_2020868, NC_011144_1_2390937_2392367